Model Exported from COBRA Toolbox (hongzhonglu/yeast_GEM_multi_omics_analysis): Fatty acid biosynthesis
Organism: Saccharomyces cerevisiae S288C
27 reactions and 12 genes.

1. acetyl-CoA ACP transacylase (r_0099)
   acetyl-CoA + ACP1 <-> acetyl-ACP + CoA  (cytoplasm)
   Genes: ACP1

2. acetyl-CoA carboxylase, reaction (r_0109)
   acetyl-CoA + ATP + bicarbonate -> ADP + H+ + malonyl-CoA + phosphate  (cytoplasm)
   Genes: BPL1 and ACC1

3. fatty-acyl-CoA synthase (n-C16:0CoA) (r_2140)
   acetyl-CoA + 21 H+ + 7 malonyl-CoA + 14 NADPH -> 7 CO2 + 7 CoA + 7 H2O + 14 NADP(+) + palmitoyl-CoA  (cytoplasm)
   Genes: FAS1 and FAS2

4. fatty-acyl-CoA synthase (n-C18:0CoA) (r_2141)
   acetyl-CoA + 24 H+ + 8 malonyl-CoA + 16 NADPH -> 8 CO2 + 8 CoA + 8 H2O + 16 NADP(+) + stearoyl-CoA  (cytoplasm)
   Genes: FAS1 and FAS2

5. malonyl-CoA-ACP transacylase (r_0721)
   malonyl-CoA + ACP1 <-> carboxyacetyl-ACP + CoA  (cytoplasm)
   Genes: ACP1 and MCT1

6. 3-hydroxyacyl-thioester dehydratase (trans-but-2-enoyl-ACP) (r_2148)
   3-hydroxybutanoyl-ACP <-> H2O + trans-but-2-enoyl-ACP  (cytoplasm)
   Genes: HTD2

7. 3-hydroxyacyl-thioester dehydratase (trans-hex-2-enoyl-ACP) (r_2149)
   3-hydroxyhexanoyl-ACP <-> H2O + trans-hex-2-enoyl-ACP  (cytoplasm)
   Genes: HTD2

8. 3-hydroxyacyl-thioester dehydratase (trans-oct-2-enoyl-ACP) (r_2150)
   3-hydroxyoctanoyl-ACP <-> H2O + trans-oct-2-enoyl-ACP  (cytoplasm)
   Genes: HTD2
   Note: MetaNetX ID curated (PR #220)

9. fatty-acid--CoA ligase (dodecanoate), ER membrane (r_2194)
   CoA + ATP + laurate <-> lauroyl-CoA + AMP + diphosphate  (cytoplasm)
   Genes: FAA1

10. fatty-acid--CoA ligase (tetradecanoate), ER membrane (r_2195)
   CoA + ATP + myristate <-> myristoyl-CoA + AMP + diphosphate  (cytoplasm)
   Genes: FAA4 or FAA1

11. fatty-acid--CoA ligase (hexadecanoate), ER membrane (r_2196)
   CoA + ATP + palmitate <-> palmitoyl-CoA + AMP + diphosphate  (cytoplasm)
   Genes: FAA4 or FAA1

12. fatty-acid--CoA ligase (hexadecenoate), ER membrane (r_2197)
   CoA + ATP + palmitoleate <-> palmitoleoyl-CoA(4-) + AMP + diphosphate  (cytoplasm)
   Genes: FAA4 or FAA1

13. fatty-acid--CoA ligase (octadecanoate), ER membrane (r_2198)
   CoA + ATP + stearate <-> stearoyl-CoA + AMP + diphosphate  (cytoplasm)
   Genes: FAA4 or FAA1

14. fatty-acid--CoA ligase (octadecenoate), ER membrane (r_2199)
   CoA + ATP + oleate <-> oleoyl-CoA + AMP + diphosphate  (cytoplasm)
   Genes: FAA4 or FAA1

15. fatty-acid--CoA ligase (dodecanoate), lipid particle (r_2200)
   CoA + ATP + laurate <-> diphosphate + AMP + lauroyl-CoA  (cytoplasm)
   Genes: FAA1

16. fatty-acid--CoA ligase (tetradecanoate), lipid particle (r_2201)
   CoA + ATP + myristate <-> diphosphate + AMP + myristoyl-CoA  (cytoplasm)
   Genes: FAA4 or FAA1

17. fatty-acid--CoA ligase (hexadecanoate), lipid particle (r_2202)
   CoA + ATP + palmitate <-> diphosphate + AMP + palmitoyl-CoA  (cytoplasm)
   Genes: FAA4 or FAA1

18. fatty-acid--CoA ligase (hexadecenoate), lipid particle (r_2203)
   CoA + ATP + palmitoleate <-> diphosphate + AMP + palmitoleoyl-CoA(4-)  (cytoplasm)
   Genes: FAA4 or FAA1

19. fatty-acid--CoA ligase (octadecanoate), lipid particle (r_2204)
   CoA + ATP + stearate <-> diphosphate + AMP + stearoyl-CoA  (cytoplasm)
   Genes: FAA4 or FAA1

20. fatty-acid--CoA ligase (octadecenoate), lipid particle (r_2205)
   CoA + ATP + oleate <-> diphosphate + AMP + oleoyl-CoA  (cytoplasm)
   Genes: FAA4 or FAA1

21. fatty-acid--CoA ligase (behenate), ER membrane (r_2213)
   CoA + ATP + behenate <-> docosanoyl-CoA + AMP + diphosphate  (cytoplasm)
   Genes: FAT1

22. fatty-acid--CoA ligase (lignoceric acid), ER membrane (r_2214)
   CoA + ATP + lignoceric acid <-> tetracosanoyl-CoA + AMP + diphosphate  (cytoplasm)
   Genes: FAT1

23. fatty-acid--CoA ligase (cerotic acid), ER membrane (r_2215)
   CoA + ATP + cerotic acid <-> hexacosanoyl-CoA + AMP + diphosphate  (cytoplasm)
   Genes: FAT1

24. fatty-acid--CoA ligase (behenate), lipid particle (r_2216)
   CoA + ATP + behenate <-> diphosphate + AMP + docosanoyl-CoA  (cytoplasm)
   Genes: FAT1

25. fatty-acid--CoA ligase (lignoceric acid), lipid particle (r_2217)
   CoA + ATP + lignoceric acid <-> diphosphate + AMP + tetracosanoyl-CoA  (cytoplasm)
   Genes: FAT1

26. fatty-acid--CoA ligase (cerotic acid), lipid particle (r_2218)
   CoA + ATP + cerotic acid <-> diphosphate + AMP + hexacosanoyl-CoA  (cytoplasm)
   Genes: FAT1

27. long-chain-fatty-acid---CoA ligase (r_4584)
   ATP + CoA + (9Z,12Z)-octadecadienoate -> AMP + diphosphate + trans-2,cis-9-octadecadienoyl-CoA  (cytoplasm)
   Genes: FAA1 or FAA2 or FAA4 or FAA3
   Note: metabolites observed in metabolomics data (PR #156)